Path2Models BMID000000140245: Pentose phosphate pathway
Organism: Mycobacterium rhodesiae (strain NBB3)
29 reactions and 56 genes.
The model assigns no subsystems; reactions are grouped by the KEGG pathway of their KEGG reaction, so a group may be only a fragment of its pathway. Arrows are two-way because the pipeline did not curate directions.

- D-fructofuranose 1,6-bisphosphate(4-) <=> D-glyceraldehyde 3-phosphate + glycerone phosphate in the intracellular. D-fructose-1,6-bisphosphate D-glyceraldehyde-3-phosphate-lyase (glycerone-phosphate-forming) (EC 4.1.2.13), encoded by MycrhN_1317 or MycrhN_4628 or MetaCyc_GI37_1315_MONOMER or MetaCyc_GI37_4621_MONOMER.
- D-glyceraldehyde 3-phosphate + acetaldehyde <=> 2-deoxy-D-ribofuranose 5-phosphate(2-) in the intracellular. 2-deoxy-D-ribose-5-phosphate acetaldehyde-lyase (D-glyceraldehyde-3-phosphate-forming) (EC 4.1.2.4), encoded by MycrhN_1166 or MetaCyc_GI37_1164_MONOMER.
- H(+) + 2-deoxy-D-ribofuranose 5-phosphate(2-) + ADP <=> ATP + Deoxyribose in the intracellular. R02750 (EC 2.7.1.15), encoded by MycrhN_4226.
- 2-deoxy-alpha-D-ribose 1-phosphate(2-) <=> 2-deoxy-D-ribofuranose 5-phosphate(2-) in the intracellular. 2-deoxy-D-ribose 1-phosphate 1,5-phosphomutase (EC 5.4.2.7), encoded by MetaCyc_GI37_486_MONOMER.
- sedoheptulose 7-phosphate(2-) + D-glyceraldehyde 3-phosphate <=> D-xylulose 5-phosphate(2-) + D-ribose 5-phosphate in the intracellular. Sedoheptulose-7-phosphate:D-glyceraldehyde-3-phosphate glycolaldehyde transferase (EC 2.2.1.1), encoded by MycrhN_5317 or MetaCyc_GI37_5310_MONOMER.
- H(+) + AMP + 5-phosphoribosyl diphosphate <=> ATP + D-ribose 5-phosphate in the intracellular. ATP:D-ribose-5-phosphate diphosphotransferase (EC 2.7.6.1), encoded by MycrhN_3415 or MetaCyc_GI37_3408_MONOMER.
- H(+) + ADP + D-ribose 5-phosphate <=> ATP + beta-D-ribose in the intracellular. ATP:D-ribose 5-phosphotransferase (EC 2.7.1.15), encoded by MycrhN_4226.
- D-ribulose 5-phosphate(2-) <=> D-ribose 5-phosphate in the intracellular. D-ribose-5-phosphate aldose-ketose-isomerase (EC 5.3.1.20, 5.3.1.6), encoded by MycrhN_4124 or MetaCyc_GI37_4117_MONOMER.
- alpha-D-ribose 1-phosphate(2-) <=> D-ribose 5-phosphate in the intracellular. D-Ribose 1,5-phosphomutase (EC 5.4.2.2, 5.4.2.7), encoded by MycrhN_6147.
- D-xylulose 5-phosphate(2-) <=> D-ribulose 5-phosphate(2-) in the intracellular. D-Ribulose-5-phosphate 3-epimerase (EC 5.1.3.1), encoded by MycrhN_5358 or MetaCyc_GI37_5351_MONOMER.
- CO(2) + D-ribulose 5-phosphate(2-) + NADPH <=> 6-phosphonatooxy-D-gluconate + NADP(+) in the intracellular. 6-phospho-D-gluconate:NADP+ 2-oxidoreductase (decarboxylating) (EC 1.1.1.-, 1.1.1.44), encoded by MycrhN_1821 or MycrhN_3435 or MycrhN_4828 or MetaCyc_GI37_1819_MONOMER or MetaCyc_GI37_3428_MONOMER or MetaCyc_GI37_4821_MONOMER.
- H2O + 6-O-phosphono-D-glucono-1,5-lactone <=> H(+) + 6-phosphonatooxy-D-gluconate in the intracellular. 6-Phospho-D-glucono-1,5-lactone lactonohydrolase (EC 3.1.1.31), encoded by MycrhN_5321 or MetaCyc_GI37_5314_MONOMER.
- H(+) + 6-phosphonatooxy-D-gluconate + ADP <=> ATP + D-gluconate in the intracellular. ATP:D-Gluconate 6-phosphotransferase (EC 2.7.1.12), encoded by MycrhN_5046.
- H2O + D-glucono-1,5-lactone <=> H(+) + D-gluconate in the intracellular. D-Glucono-1,5-lactone lactonohydrolase (EC 3.1.1.17), encoded by MycrhN_0105 or MetaCyc_GI37_105_MONOMER or MetaCyc_GI37_511_MONOMER or MetaCyc_GI37_2705_MONOMER or MetaCyc_GI37_5745_MONOMER.
- H(+) + 6-phospho-2-dehydro-D-gluconate(3-) + NADPH <=> 6-phosphonatooxy-D-gluconate + NADP(+) in the intracellular. 6-phospho-D-gluconate:NADP+ 2-oxidoreductase (EC 1.1.1.43), no gene assigned.
- H(+) + 6-O-phosphono-D-glucono-1,5-lactone + NADPH <=> NADP(+) + beta-D-glucose 6-phosphate(2-) in the intracellular. D-glucose-6-phosphate:NADP+ 1-oxidoreductase (EC 1.1.1.49), encoded by MycrhN_0681 or MycrhN_3436 or MycrhN_5319 or MetaCyc_GI37_680_MONOMER or MetaCyc_GI37_1285_MONOMER or MetaCyc_GI37_3429_MONOMER or MetaCyc_GI37_5312_MONOMER.
- alpha-D-glucose 6-phosphate(2-) <=> beta-D-glucose 6-phosphate(2-) in the intracellular. alpha-D-Glucose 6-phosphate ketol-isomerase (EC 5.1.3.15, 5.3.1.9), encoded by MycrhN_3308.
- H(+) + D-glucono-1,5-lactone + NADPH <=> beta-D-glucose + NADP(+) in the intracellular. beta-D-Glucose:NADP+ 1-oxoreductase (EC 1.1.1.119, 1.1.1.47), encoded by MetaCyc_GI37_1567_MONOMER or MetaCyc_GI37_5925_MONOMER.
- D-xylulose 5-phosphate(2-) + D-erythrose 4-phosphate(2-) <=> D-glyceraldehyde 3-phosphate + beta-D-fructofuranose 6-phosphate(2-) in the intracellular. D-Fructose 6-phosphate:D-glyceraldehyde-3-phosphate glycolaldehyde transferase (EC 2.2.1.1), encoded by MycrhN_5317 or MetaCyc_GI37_5310_MONOMER.
- D-erythrose 4-phosphate(2-) + beta-D-fructofuranose 6-phosphate(2-) <=> sedoheptulose 7-phosphate(2-) + D-glyceraldehyde 3-phosphate in the intracellular. sedoheptulose-7-phosphate:D-glyceraldehyde-3-phosphate glyceronetransferase (EC 2.2.1.2), encoded by MycrhN_0183 or MycrhN_5318 or MetaCyc_GI37_183_MONOMER or MetaCyc_GI37_5311_MONOMER.
- H2O + acetyl phosphate(2-) + D-glyceraldehyde 3-phosphate <=> D-xylulose 5-phosphate(2-) + phosphate in the intracellular. D-Xylulose 5-phosphate D-glyceraldehyde-3-phosphate-lyase (adding phosphate; acetyl-phosphate-forming) (EC 4.1.2.22, 4.1.2.9), encoded by MetaCyc_GI37_2818_MONOMER or MetaCyc_GI37_4844_MONOMER.
- H(+) + D-fructofuranose 1,6-bisphosphate(4-) + ADP <=> ATP + beta-D-fructofuranose 6-phosphate(2-) in the intracellular. ATP:D-fructose-6-phosphate 1-phosphotransferase (EC 2.7.1.11), encoded by MycrhN_0035 or MycrhN_5934 or MycrhN_3539 or MetaCyc_GI37_5927_MONOMER.
- H2O + D-fructofuranose 1,6-bisphosphate(4-) <=> beta-D-fructofuranose 6-phosphate(2-) + phosphate in the intracellular. D-Fructose-1,6-bisphosphate 1-phosphohydrolase (EC 3.1.3.11), encoded by MycrhN_3539 or MycrhN_0035 or MycrhN_5934 or MetaCyc_GI37_3532_MONOMER or MetaCyc_GI37_5210_MONOMER or MetaCyc_GI37_5555_MONOMER.
- beta-D-fructofuranose 6-phosphate(2-) <=> alpha-D-glucose 6-phosphate(2-) in the intracellular. alpha-D-Glucose 6-phosphate ketol-isomerase (EC 5.3.1.9), encoded by MycrhN_3308 or MetaCyc_GI37_3301_MONOMER.
- H(+) + AMP + D-fructofuranose 1,6-bisphosphate(4-) <=> ADP + beta-D-fructofuranose 6-phosphate(2-) in the intracellular. ADP:D-fructose-6-phosphate 1-phosphotransferase (EC 2.7.1.146), encoded by MycrhN_0035 or MycrhN_3539 or MycrhN_5934.
- H(+) + 2-dehydro-3-deoxy-6-phosphonato-D-gluconate(3-) + ADP <=> ATP + 2-dehydro-3-deoxy-D-gluconate in the intracellular. ATP:2-dehydro-3-deoxy-D-gluconate 6-phosphotransferase (EC 2.7.1.45), no gene assigned.
- AH2 + D-glucono-1,5-lactone <=> D-glucopyranose + an oxidized electron acceptor in the intracellular. D-glucose:acceptor 1-oxidoreductase (EC 1.1.99.10, 1.1.99.35), encoded by MetaCyc_GI37_1567_MONOMER or MetaCyc_GI37_5925_MONOMER.
- H(+) + 6-phospho-2-dehydro-D-gluconate(3-) + ADP <=> ATP + 2-dehydro-D-gluconate in the intracellular. ATP:2-dehydro-D-gluconate 6-phosphate (EC 2.7.1.13), no gene assigned.
- H(+) + 2-phospho-D-glycerate + ADP <=> D-glycerate + ATP in the intracellular. ATP:(R)-glycerate 2-phosphotransferase (EC 2.7.1.165, 2.7.1.31), encoded by MetaCyc_GI37_5767_MONOMER.

Genes: MycrhN_1317, MycrhN_4628, MetaCyc_GI37_1315_MONOMER, MetaCyc_GI37_4621_MONOMER, MycrhN_0035, MycrhN_5934, MycrhN_3539, MetaCyc_GI37_5927_MONOMER, MetaCyc_GI37_3532_MONOMER, MetaCyc_GI37_5210_MONOMER, MetaCyc_GI37_5555_MONOMER, MycrhN_3308, MetaCyc_GI37_3301_MONOMER, MycrhN_4226, MycrhN_1166, MetaCyc_GI37_1164_MONOMER, MycrhN_3415, MetaCyc_GI37_3408_MONOMER, MycrhN_5317, MetaCyc_GI37_5310_MONOMER, MycrhN_4124, MetaCyc_GI37_4117_MONOMER, MycrhN_5358, MetaCyc_GI37_5351_MONOMER, MycrhN_1821, MycrhN_3435, MycrhN_4828, MetaCyc_GI37_1819_MONOMER, MetaCyc_GI37_3428_MONOMER, MetaCyc_GI37_4821_MONOMER, MycrhN_5321, MetaCyc_GI37_5314_MONOMER, MycrhN_0681, MycrhN_3436, MycrhN_5319, MetaCyc_GI37_680_MONOMER, MetaCyc_GI37_1285_MONOMER, MetaCyc_GI37_3429_MONOMER, MetaCyc_GI37_5312_MONOMER, MycrhN_5046, MycrhN_0105, MetaCyc_GI37_105_MONOMER, MetaCyc_GI37_511_MONOMER, MetaCyc_GI37_2705_MONOMER, MetaCyc_GI37_5745_MONOMER, MycrhN_0183, MycrhN_5318, MetaCyc_GI37_183_MONOMER, MetaCyc_GI37_5311_MONOMER, MycrhN_6147, MetaCyc_GI37_2818_MONOMER, MetaCyc_GI37_4844_MONOMER, MetaCyc_GI37_1567_MONOMER, MetaCyc_GI37_5925_MONOMER, MetaCyc_GI37_486_MONOMER, MetaCyc_GI37_5767_MONOMER